One subsystem of Path2Models BMID000000140395, a genome-scale metabolic model of Xylanimonas cellulosilytica (strain DSM 15894 / CECT 5975 / LMG 20990 / XIL07): 5 reactions and 3 genes.
The model assigns no subsystems; reactions are grouped by the KEGG pathway of their KEGG reaction, so a group may be only a fragment of its pathway. Arrows are two-way because the pipeline did not curate directions.

- H(+) + H2O + 2-phenylacetamide <=> H(+) + NH4(+) + phenylacetate in the intracellular. 2-phenylacetamide amidohydrolase (EC 3.5.1.4), encoded by Xcel_3117.
- H2O + acrylamide <=> acrylate + NH4(+) in the intracellular. R05551 (EC 3.5.1.4, 3.5.1.49), encoded by Xcel_3117 or MetaCyc_GHA2_3176_MONOMER.
- H(+) + 2 H2O + acrylonitrile <=> H(+) + acrylate + NH4(+) in the intracellular. Acrylonitrile aminohydrolase (EC 3.5.5.1, 3.5.5.5, 3.5.5.7), no gene assigned.
- H2O + phenylacetaldehyde + NAD(+) <=> 2 H(+) + NADH(2-) + phenylacetate in the intracellular. Phenylacetaldehyde:NAD+ oxidoreductase (EC 1.2.1.39, 1.2.1.5), encoded by MetaCyc_GHA2_1254_MONOMER.
- H2O + acrylonitrile <=> acrylamide in the intracellular. acrylamide hydro-lyase (EC 4.2.1.66, 4.2.1.84), no gene assigned.

Genes: Xcel_3117, MetaCyc_GHA2_3176_MONOMER, MetaCyc_GHA2_1254_MONOMER

Subsystem: Styrene degradation